AGORA 1.03 Enterococcus dispar ATCC 51266: Pyrimidine synthesis
Organism: Enterococcus dispar ATCC 51266
24 reactions and 18 genes.

1. Carbamoyl-Phosphate Synthase (Glutamine-Hydrolysing) (CBPS), EC 6.3.5.5
   2 ATP + L-glutamine + H2O + Bicarbonate → 2 ADP + Carbamoyl phosphate + L-glutamate(1-) + 2 H+ + phosphate  (cytosol)
   Genes: 1139219.3.peg.769 or 1139219.3.peg.770

2. aspartate carbamoyltransferase (ASPCT), EC 2.1.3.2
   L-aspartate(1-) + Carbamoyl phosphate → N-Carbamoyl-L-aspartate + H+ + phosphate  (cytosol)
   Genes: 1139219.3.peg.767

3. Dihydroorotase (DHORTS), EC 3.5.2.3
   (S)-dihydroorotate + H2O ⇌ N-Carbamoyl-L-aspartate + H+  (cytosol)
   Genes: 1139219.3.peg.768

4. CTP Synthase (Glutamine) (CTPS2), EC 6.3.4.2
   ATP + L-glutamine + H2O + UTP → ADP + CTP + L-glutamate(1-) + 2 H+ + phosphate  (cytosol)
   Genes: 1139219.3.peg.1477

5. dihydoorotic acid dehydrogenase (quinone8) (DHORD2)
   (S)-dihydroorotate + Ubiquinone-8 → Orotate + Ubiquinol-8  (cytosol)
   Genes: 1139219.3.peg.771 or 1139219.3.peg.772 or 1139219.3.peg.851

6. Orotidine-5-phosphate pyrophosphate phosphoribosyltransferase (OROTPT)
   Orotate + 5-Phospho-alpha-D-ribose 1-diphosphate → Orotidine 5-phosphate + Diphosphate  (cytosol)
   Genes: 1139219.3.peg.774

7. Orotidine-5-Phosphate Decarboxylase (OMPDC), EC 4.1.1.23
   H+ + Orotidine 5-phosphate → CO2 + UMP  (cytosol)
   Genes: 1139219.3.peg.773

8. dihydroorotic acid (menaquinone-8) (DHORD5)
   (S)-dihydroorotate + Menaquinone 8 → Menaquinol 8 + Orotate  (cytosol)
   Genes: 1139219.3.peg.771 or 1139219.3.peg.772 or 1139219.3.peg.851

9. thymidine kinase GTPThymidine (TMDK2)
   GTP + Thymidine → dTMP + GDP + H+  (cytosol)

10. Uridine Kinase (ATP:Uridine) (URIK1), EC 2.7.1.213, 2.7.1.48
   ATP + Uridine → ADP + H+ + UMP  (cytosol)
   Genes: g.29867.CDS.1056

11. cytidine kinase (dCTP:Cytidine) (URIK10)
   Cytidine + dCTP → CMP + dCDP + H+  (cytosol)
   Genes: g.29867.CDS.1056

12. cytidine kinase (dUTP:Cytidine) (URIK11)
   Cytidine + dUTP → CMP + dUDP + H+  (cytosol)
   Genes: g.29867.CDS.1056

13. cytidine kinase (dATP:Cytidine) (URIK12)
   Cytidine + dATP → CMP + dADP + H+  (cytosol)
   Genes: g.29867.CDS.1056

14. cytidine kinase (dGTP:Cytidine) (URIK13)
   Cytidine + dGTP → CMP + dGDP + H+  (cytosol)
   Genes: g.29867.CDS.1056

15. cytidine kinase (dTTP:Cytidine) (URIK14)
   Cytidine + dTTP → CMP + dTDP + H+  (cytosol)
   Genes: g.29867.CDS.1056

16. uridine kinase (GTP:Uridine) (URIK2), EC 2.7.1.48
   GTP + Uridine → GDP + H+ + UMP  (cytosol)
   Genes: g.29867.CDS.1056

17. Urik3 (URIK3), EC 2.7.1.48
   ITP(3-) + Uridine → H+ + IDP(3-) + UMP  (cytosol)
   Genes: g.29867.CDS.1056

18. uridine kinase (UTP:Uridine) (URIK4)
   Uridine + UTP → H+ + UDP + UMP  (cytosol)
   Genes: g.29867.CDS.1056

19. uridine kinase (dCTP:Uridine) (URIK5)
   dCTP + Uridine → dCDP + H+ + UMP  (cytosol)
   Genes: g.29867.CDS.1056

20. uridine kinase (dUTP:Uridine) (URIK6)
   dUTP + Uridine → dUDP + H+ + UMP  (cytosol)
   Genes: g.29867.CDS.1056

21. uridine kinase (dATP:Uridine) (URIK7)
   dATP + Uridine → dADP + H+ + UMP  (cytosol)
   Genes: g.29867.CDS.1056

22. uridine kinase (dGTP:Uridine) (URIK8)
   dGTP + Uridine → dGDP + H+ + UMP  (cytosol)
   Genes: g.29867.CDS.1056

23. uridine kinase (dTTP:Uridine) (URIK9)
   dTTP + Uridine → dTDP + H+ + UMP  (cytosol)
   Genes: g.29867.CDS.1056

24. yUMP synthetase (YUMPS)
   alpha-D-Ribose 5-phosphate + uracil ⇌ H2O + Pseudouridine 5-phosphate  (cytosol)
   Genes: (g.29867.CDS.449 and (g.29867.CDS.1687 or g.29867.CDS.1903)) or (g.29867.CDS.642 and unknown gene and (g.29867.CDS.1875 or g.29867.CDS.1026) and unknown gene and g.29867.CDS.789 and unknown gene)

Genes: 1139219.3.peg.767, 1139219.3.peg.769, 1139219.3.peg.770, 1139219.3.peg.1477, 1139219.3.peg.771, 1139219.3.peg.772, 1139219.3.peg.851, 1139219.3.peg.768, 1139219.3.peg.773, 1139219.3.peg.774, g.29867.CDS.1056, g.29867.CDS.449, g.29867.CDS.1687, g.29867.CDS.1903, g.29867.CDS.642, g.29867.CDS.1875, g.29867.CDS.1026, g.29867.CDS.789